nh1_transposed_filled_constrained (YahyaFarooqi/AntiGEM): Membrane bioenergetics
Organism: Bacillus subtilis subsp. subtilis str. 168
3 reactions and 10 genes.
The model file names no subsystems; reactions are grouped by the subsystem or pathway that their identifiers have in BiGG, VMH, KEGG or MetaCyc, so a group may be only a fragment of its pathway.

reaction | equation | compartment | EC | gene rule | PMID
CYOR3m: Cytochrome c reductase  menaquinol 7 3 protons | 2 Ferricytochrome c C42H50FeN8O6S2 [cytosol] + H+ [cytosol] + Menaquinol 7 [cytosol] => 2 Ferrocytochrome c C42H50FeN8O6S2 [cytosol] + 3 H+ [extracellular space] + Menaquinone 7 [cytosol] | several | - | qcrA and qcrB and qcrC | -
CYOO3: Cytochrome c oxidase  He   2 | 2 Ferrocytochrome c C42H50FeN8O6S2 [cytosol] + 6 H+ [cytosol] + 0.5 O2 [cytosol] => 2 Ferricytochrome c C42H50FeN8O6S2 [cytosol] + H2O [cytosol] + 4 H+ [extracellular space] | several | 1.9.3.1 | ctaC and ctaD and ctaE and ctaF | -
NADH4: NADH dehydrogenase  Menaquinone 7  no proton | H+ + Menaquinone 7 + NADH => Menaquinol 7 + NAD+ | cytosol | - | yutJ or ndh or yumB | -

Genes: qcrA, qcrB, qcrC, ctaC, ctaD, ctaE, ctaF, yutJ, ndh, yumB